One subsystem of blankName (saracardoso/Metabolic_Models), a genome-scale metabolic model of Homo sapiens: 38 reactions and 12 genes.

reaction | equation | compartment | EC | gene rule | PMID
MAR03170 | FAD + heneicosanoyl-CoA -> (2E)-heneicosenoyl-CoA + FADH2 | mitochondria | 1.3.8.7, 1.3.8.8, 1.3.8.9, 1.3.99.- | ACADVL or ACADL or ACADM or ACAD9 | -
MAR03171 | (2E)-heneicosenoyl-CoA + H2O -> 3-hydroxyheneicosanoyl-CoA | mitochondria | 4.2.1.17 | HADHA and EHHADH and ECHS1 | -
MAR03172 | 3-hydroxyheneicosanoyl-CoA + NAD+ -> 3-oxoheneicosanoyl-CoA + H+ + NADH | mitochondria | 1.1.1.35, 1.1.1.211 | HSD17B10 and HADHA and HADH | -
MAR03173 | 3-oxoheneicosanoyl-CoA + CoA -> acetyl-CoA + nonadecanoyl-CoA | mitochondria | 2.3.1.16, 1.1.1.211 | HADHA and HADHB and ACAA2 | -
MAR03174 | FAD + nonadecanoyl-CoA -> (2E)-nonadecenoyl-CoA + FADH2 | mitochondria | 1.3.8.7, 1.3.8.8, 1.3.8.9, 1.3.99.- | ACADVL or ACADL or ACADM or ACAD9 | -
MAR03175 | (2E)-nonadecenoyl-CoA + H2O -> 3-hydroxynonadecanoyl-CoA | mitochondria | 4.2.1.17 | HADHA and EHHADH and ECHS1 | -
MAR03176 | 3-hydroxynonadecanoyl-CoA + NAD+ -> 3-oxononadecanoyl-CoA + H+ + NADH | mitochondria | 1.1.1.35, 1.1.1.211 | HSD17B10 and HADHA and HADH | -
MAR03177 | 3-oxononadecanoyl-CoA + CoA -> acetyl-CoA + heptadecanoyl-CoA | mitochondria | 2.3.1.16, 1.1.1.211 | HADHA and HADHB and ACAA2 | -
MAR03178 | FAD + heptadecanoyl-CoA -> (2E)-heptadecenoyl-CoA + FADH2 | mitochondria | 1.3.8.7, 1.3.8.8, 1.3.8.9, 1.3.99.- | ACADVL or ACADL or ACADM or ACAD9 | -
MAR03179 | (2E)-heptadecenoyl-CoA + H2O -> 3-hydroxyheptadecanoyl-CoA | mitochondria | 4.2.1.17 | HADHA and EHHADH and ECHS1 | -
MAR03180 | 3-hydroxyheptadecanoyl-CoA + NAD+ -> 3-oxoheptadecanoyl-CoA + H+ + NADH | mitochondria | 1.1.1.35, 1.1.1.211 | HSD17B10 and HADHA and HADH | -
MAR03181 | 3-oxoheptadecanoyl-CoA + CoA -> acetyl-CoA + pentadecanoyl-CoA | mitochondria | 2.3.1.16, 1.1.1.211 | HADHA and HADHB and ACAA2 | -
MAR03182 | FAD + pentadecanoyl-CoA -> (2E)-pentadecenoyl-CoA + FADH2 | mitochondria | 1.3.8.7, 1.3.8.8, 1.3.8.9, 1.3.99.- | ACADVL or ACADL or ACADM or ACAD9 | -
MAR03183 | (2E)-pentadecenoyl-CoA + H2O -> 3-hydroxypentadecanoyl-CoA | mitochondria | 4.2.1.17 | HADHA and EHHADH and ECHS1 | -
MAR03184 | 3-hydroxypentadecanoyl-CoA + NAD+ -> 3-oxopentadecanoyl-CoA + H+ + NADH | mitochondria | 1.1.1.35, 1.1.1.211 | HSD17B10 and HADHA and HADH | -
MAR03185 | 3-oxopentadecanoyl-CoA + CoA -> acetyl-CoA + tridecanoyl-CoA | mitochondria | 2.3.1.16, 1.1.1.211 | HADHA and HADHB and ACAA2 | -
MAR03186 | FAD + tridecanoyl-CoA -> (2E)-tridecenoyl-CoA + FADH2 | mitochondria | 1.3.8.7, 1.3.8.8, 1.3.8.9, 1.3.99.- | ACADVL or ACADL or ACADM or ACAD9 | -
MAR03187 | (2E)-tridecenoyl-CoA + H2O -> 3-hydroxytridecanoyl-CoA | mitochondria | 4.2.1.17 | HADHA and EHHADH and ECHS1 | -
MAR03188 | 3-hydroxytridecanoyl-CoA + NAD+ -> 3-oxotridecanoyl-CoA + H+ + NADH | mitochondria | 1.1.1.35, 1.1.1.211 | HSD17B10 and HADHA and HADH | -
MAR03189 | 3-oxotridecanoyl-CoA + CoA -> acetyl-CoA + undecanoyl-CoA | mitochondria | 2.3.1.16, 1.1.1.211 | HADHA and HADHB and ACAA2 | -
MAR03190 | FAD + undecanoyl-CoA -> (2E)-undecenoyl-CoA + FADH2 | mitochondria | 1.3.8.7, 1.3.99.- | ACADM or ACAD9 | -
MAR03191 | (2E)-undecenoyl-CoA + H2O -> 3-hydroxyundecanoyl-CoA | mitochondria | 4.2.1.17 | HADHA and EHHADH and ECHS1 | -
MAR03192 | 3-hydroxyundecanoyl-CoA + NAD+ -> 3-oxoundecanoyl-CoA + H+ + NADH | mitochondria | 1.1.1.35, 1.1.1.211 | HSD17B10 and HADHA and HADH | -
MAR03193 | 3-oxoundecanoyl-CoA + CoA -> acetyl-CoA + nonanoyl-CoA | mitochondria | 2.3.1.16, 1.1.1.211 | HADHA and HADHB and ACAA2 | -
MAR03194 | FAD + nonanoyl-CoA -> (2E)-nonenoyl-CoA + FADH2 | mitochondria | 1.3.8.7, 1.3.99.- | ACADM or ACAD9 | -
MAR03195 | (2E)-nonenoyl-CoA + H2O -> 3-hydroxynonanoyl-CoA | mitochondria | 4.2.1.17 | HADHA and EHHADH and ECHS1 | -
MAR03196 | 3-hydroxynonanoyl-CoA + NAD+ -> 3-oxononanoyl-CoA + H+ + NADH | mitochondria | 1.1.1.35, 1.1.1.211 | HSD17B10 and HADHA and HADH | -
MAR03197 | 3-oxononanoyl-CoA + CoA -> acetyl-CoA + heptanoyl-CoA | mitochondria | 2.3.1.16, 1.1.1.211 | HADHA and HADHB and ACAA2 | -
MAR03198 | FAD + heptanoyl-CoA -> (2E)-heptenoyl-CoA + FADH2 | mitochondria | 1.3.8.7, 1.3.99.- | ACADM or ACAD9 | -
MAR03199 | (2E)-heptenoyl-CoA + H2O -> 3-hydroxyheptanoyl-CoA | mitochondria | 4.2.1.17 | HADHA and EHHADH and ECHS1 | -
MAR03200 | 3-hydroxyheptanoyl-CoA + NAD+ -> 3-oxoheptanoyl-CoA + H+ + NADH | mitochondria | 1.1.1.35, 1.1.1.211 | HSD17B10 and HADHA and HADH | -
MAR03201 | 3-oxoheptanoyl-CoA + CoA -> acetyl-CoA + pentanoyl-CoA | mitochondria | 2.3.1.16, 1.1.1.211 | HADHA and HADHB and ACAA2 | -
MAR03202 | FAD + pentanoyl-CoA -> (2E)-pentenoyl-CoA + FADH2 | mitochondria | 1.3.8.5 | ACADSB | -
MAR03203 | (2E)-pentenoyl-CoA + H2O -> 3-hydroxypentanoyl-CoA | mitochondria | 4.2.1.17 | HADHA and EHHADH and ECHS1 | -
MAR03204 | 3-hydroxypentanoyl-CoA + NAD+ -> 3-oxopentanoyl-CoA + H+ + NADH | mitochondria | 1.1.1.35, 1.1.1.211 | HSD17B10 and HADHA and HADH | -
MAR03205 | 3-oxopentanoyl-CoA + CoA -> acetyl-CoA + propanoyl-CoA | mitochondria | 2.3.1.16, 1.1.1.211 | HADHA and HADHB and ACAA2 | -
MAR03396 | (10Z)-heptadecenoyl-CoA + 7 CoA + 6 FAD + 7 H2O + 7 NAD+ -> 7 acetyl-CoA + 6 FADH2 + 7 H+ + 7 NADH + propanoyl-CoA | mitochondria | - | - | - Closed in the default model.
MAR03397 | 9-heptadecenoyl-CoA + 7 CoA + 6 FAD + 7 H2O + 7 NAD+ -> 7 acetyl-CoA + 6 FADH2 + 7 H+ + 7 NADH + propanoyl-CoA | mitochondria | - | - | - Closed in the default model.

Subsystem: Beta oxidation of odd-chain fatty acids (mitochondrial)